SRR9274702.asm1 (Gibbons-Lab/2021_microbiome_course_data): Phosphate and sulfur
Organism: an organism or community that the file does not name
3 reactions.
The model file names no subsystems; reactions are grouped by the subsystem or pathway that their identifiers have in BiGG, VMH, KEGG or MetaCyc, so a group may be only a fragment of its pathway.

reaction | equation | compartment | EC | gene rule | PMID
FDMO3_1: FMN dependent monooxygenase  hexanesulfonate | Flavin mononucleotide reduced C17H21N4O9P + Hexanesulfonate + O2 → FMN C17H19N4O9P + H2O + H+ + Hexanal + Sulfite | cytosol | - | - | -
SULR_1: Sulfite reductase  NADPH2 | 3 H2O + Hydrogen sulfide + 3 Nicotinamide adenine dinucleotide phosphate ⇌ 5 H+ + 3 Nicotinamide adenine dinucleotide phosphate - reduced + Sulfite | cytosol | 1.8.1.2 | - | -
FDMO4_1: FMN dependent monooxygenase  taurine | Flavin mononucleotide reduced C17H21N4O9P + O2 + Taurine → Aminoacetaldehyde C2H5NO + FMN C17H19N4O9P + H2O + H+ + Sulfite | cytosol | - | - | -